# Carbon metabolism - Hippea maritima
KEGG pathway hmr01200
Organism: Hippea maritima (Prokaryotes > Bacteria > Campylobacterota > Hippea)
Projected from a reference pathway through KEGG orthologs, so not all of it need apply to this organism.
Class: Pathway map

Carbon metabolism is the most basic aspect of life. This map presents an overall view of central carbon metabolism, where the number of carbons is shown for each compound denoted by a circle, excluding a cofactor (CoA, CoM, THF, or THMPT) that is replaced by an asterisk. The map contains carbon utilization pathways of glycolysis (map00010), pentose phosphate pathway (map00030), and citrate cycle (map00020), and six known carbon fixation pathways (map00710 and map00720) as well as some pathways of methane metabolism (map00680). The six carbon fixation pathways are: (1) reductive pentose phosphate cycle (Calvin cycle) in plants and cyanobacteria that perform oxygenic photosynthesis, (2) reductive citrate cycle in photosynthetic green sulfur bacteria and some chemolithoautotrophs, (3) 3-hydroxypropionate bi-cycle in photosynthetic green nonsulfur bacteria, two variants of 4-hydroxybutyrate pathways in Crenarchaeota called (4) hydroxypropionate-hydroxybutyrate cycle and (5) dicarboxylate-hydroxybutyrate cycle, and (6) reductive acetyl-CoA pathway in methanogenic bacteria.

## Citrate cycle (TCA cycle, Krebs cycle) (module M00009, complete in this genome)
(1) Acetyl-CoA + Oxaloacetate <=> Citrate. Citrate + CoA <=> Acetyl-CoA + H2O + Oxaloacetate (R00351, EC 2.3.3.1). Catalysed by citrate synthase: Hipma_0545.
(2) Citrate => Isocitrate. Citrate <=> cis-Aconitate + H2O (R01325, EC 4.2.1.3). Catalysed by aconitate hydratase: Hipma_0218. Then: Isocitrate <=> cis-Aconitate + H2O (R01900, EC 4.2.1.3). Catalysed by aconitate hydratase: Hipma_0218. Alternatively: Citrate <=> Isocitrate (R01324, EC 4.2.1.3). Catalysed by aconitate hydratase: Hipma_0218.
(3) Isocitrate => 2-Oxoglutarate. Isocitrate + NADP+ <=> Oxalosuccinate + NADPH + H+ (R01899, EC 1.1.1.42). Catalysed by isocitrate dehydrogenase: Hipma_1534. Then: Oxalosuccinate <=> 2-Oxoglutarate + CO2 (R00268, EC 1.1.1.42). Catalysed by isocitrate dehydrogenase: Hipma_1534. Alternatively: Isocitrate + NADP+ <=> 2-Oxoglutarate + CO2 + NADPH + H+ (R00267, EC 1.1.1.42). Catalysed by isocitrate dehydrogenase: Hipma_1534.
(4) 2-Oxoglutarate + Enzyme N6-(lipoyl)lysine => [Dihydrolipoyllysine-residue succinyltransferase] S-succinyldihydrolipoyllysine. Reaction R00621 then R03316 or R01700. No gene is listed for this step.
(5) [Dihydrolipoyllysine-residue succinyltransferase] S-succinyldihydrolipoyllysine => Succinyl-CoA + Enzyme N6-(dihydrolipoyl)lysine. Reaction R02570. No gene is listed for this step.
(6) Enzyme N6-(dihydrolipoyl)lysine => Enzyme N6-(lipoyl)lysine. Reaction R07618. No gene is listed for this step.
Alternative to steps 4-5: 2-Oxoglutarate <=> Succinyl-CoA. 2 Reduced ferredoxin + Succinyl-CoA + CO2 + 2 H+ <=> 2 Oxidized ferredoxin + 2-Oxoglutarate + CoA (R01197, EC 1.2.7.11, 1.2.7.3). Catalysed by 2-oxoglutarate/2-oxoacid ferredoxin oxidoreductase subunit alpha: Hipma_1532; 2-oxoglutarate/2-oxoacid ferredoxin oxidoreductase subunit beta: Hipma_1531; 2-oxoglutarate ferredoxin oxidoreductase subunit delta: Hipma_1533; 2-oxoglutarate ferredoxin oxidoreductase subunit gamma: Hipma_1530.
(7) Succinyl-CoA <=> Succinate. ATP + Succinate + CoA <=> ADP + Orthophosphate + Succinyl-CoA (R00405, EC 6.2.1.5). Catalysed by succinyl-CoA synthetase alpha subunit: Hipma_1409; succinyl-CoA synthetase beta subunit: Hipma_1410.
(8) Succinate <=> Fumarate. Quinone + Succinate <=> Hydroquinone + Fumarate (R02164, EC 1.3.5.1). Catalysed by succinate dehydrogenase flavoprotein subunit: Hipma_0139; succinate dehydrogenase iron-sulfur subunit: Hipma_0140; succinate dehydrogenase cytochrome b subunit: Hipma_0137; succinate dehydrogenase membrane anchor subunit: Hipma_0138.
(9) Fumarate <=> (S)-Malate. (S)-Malate <=> Fumarate + H2O (R01082, EC 4.2.1.2). Catalysed by fumarate hydratase subunit alpha: Hipma_0135; fumarate hydratase subunit beta: Hipma_0136.
(10) (S)-Malate <=> Oxaloacetate. (S)-Malate + NAD+ <=> Oxaloacetate + NADH + H+ (R00342, EC 1.1.1.37). Catalysed by malate dehydrogenase: Hipma_0134.

## Glycolysis, core module involving three-carbon compounds (module M00002, complete in this genome)
(1) Glycerone phosphate <=> D-Glyceraldehyde 3-phosphate. D-Glyceraldehyde 3-phosphate <=> Glycerone phosphate (R01015, EC 5.3.1.1). Catalysed by triosephosphate isomerase (TIM): Hipma_0159.
(2) D-Glyceraldehyde 3-phosphate <=> 3-Phospho-D-glyceroyl phosphate. D-Glyceraldehyde 3-phosphate + Orthophosphate + NAD+ <=> 3-Phospho-D-glyceroyl phosphate + NADH + H+ (R01061, EC 1.2.1.12). Catalysed by glyceraldehyde 3-phosphate dehydrogenase (phosphorylating): Hipma_0157.
(3) 3-Phospho-D-glyceroyl phosphate <=> 3-Phospho-D-glycerate. ATP + 3-Phospho-D-glycerate <=> ADP + 3-Phospho-D-glyceroyl phosphate (R01512, EC 2.7.2.3). Catalysed by phosphoglycerate kinase: Hipma_0158.
(4) 3-Phospho-D-glycerate <=> 2-Phospho-D-glycerate. 2-Phospho-D-glycerate <=> 3-Phospho-D-glycerate (R01518, EC 5.4.2.11, 5.4.2.12). Catalysed by 2,3-bisphosphoglycerate-dependent phosphoglycerate mutase: Hipma_0839; 2,3-bisphosphoglycerate-independent phosphoglycerate mutase: Hipma_0199.
(5) 2-Phospho-D-glycerate <=> Phosphoenolpyruvate. 2-Phospho-D-glycerate <=> Phosphoenolpyruvate + H2O (R00658, EC 4.2.1.11). Catalysed by enolase 1/2/3: Hipma_0808.
(6) Phosphoenolpyruvate => Pyruvate. ATP + Pyruvate <=> ADP + Phosphoenolpyruvate (R00200, EC 2.7.1.40). Catalysed by pyruvate kinase: Hipma_0462.

## Pentose phosphate pathway, non-oxidative phase, fructose-6P => ribose-5P (module M00007, complete in this genome)
(1) D-Fructose 6-phosphate + D-Glyceraldehyde 3-phosphate <=> D-Erythrose 4-phosphate + D-Xylulose 5-phosphate (R01067, EC 2.2.1.1). Catalysed by transketolase: Hipma_0011, Hipma_0012.
(2) D-Erythrose 4-phosphate + D-Fructose 6-phosphate <=> Sedoheptulose 7-phosphate + D-Glyceraldehyde 3-phosphate. Sedoheptulose 7-phosphate + D-Glyceraldehyde 3-phosphate <=> D-Erythrose 4-phosphate + D-Fructose 6-phosphate (R08575, EC 2.2.1.2). Catalysed by transaldolase: Hipma_0562.
(3) Sedoheptulose 7-phosphate + D-Glyceraldehyde 3-phosphate <=> D-Ribose 5-phosphate + D-Xylulose 5-phosphate (R01641, EC 2.2.1.1). Catalysed by transketolase: Hipma_0011, Hipma_0012.
(4) D-Xylulose 5-phosphate <=> D-Ribulose 5-phosphate. D-Ribulose 5-phosphate <=> D-Xylulose 5-phosphate (R01529, EC 5.1.3.1). Catalysed by ribulose-phosphate 3-epimerase: Hipma_0278.
(5) D-Ribulose 5-phosphate <=> D-Ribose 5-phosphate. D-Ribose 5-phosphate <=> D-Ribulose 5-phosphate (R01056, EC 5.3.1.6). Catalysed by ribose 5-phosphate isomerase B: Hipma_1307.

## Cysteine biosynthesis, serine => cysteine (module M00021, complete in this genome)
(1) L-Serine => O-Acetyl-L-serine. L-Serine + Acetyl-CoA <=> O-Acetyl-L-serine + CoA (R00586, EC 2.3.1.30). Catalysed by serine O-acetyltransferase: Hipma_0019.
(2) O-Acetyl-L-serine + Hydrogen sulfide => L-Cysteine. O-Acetyl-L-serine + Hydrogen sulfide <=> L-Cysteine + Acetate (R00897, EC 2.5.1.47). Catalysed by cysteine synthase: Hipma_1630.

## Reductive pentose phosphate cycle (Calvin cycle) (module M00165, partly present)
(1) CO2 + D-Ribulose 1,5-bisphosphate => 3-Phospho-D-glycerate. Reaction R00024. No gene is listed for this step.
(2) 3-Phospho-D-glycerate <=> 3-Phospho-D-glyceroyl phosphate. Reaction R01512 (Hipma_0158), as in step 3 of module M00002.
(3) 3-Phospho-D-glyceroyl phosphate <=> D-Glyceraldehyde 3-phosphate. Reaction R01061 (Hipma_0157), as in step 2 of module M00002.
(4) D-Glyceraldehyde 3-phosphate <=> Glycerone phosphate. Reaction R01015 (Hipma_0159), as in step 1 of module M00002.
(5) D-Glyceraldehyde 3-phosphate + Glycerone phosphate <=> D-Fructose 1,6-bisphosphate. D-Fructose 1,6-bisphosphate <=> Glycerone phosphate + D-Glyceraldehyde 3-phosphate (R01068, EC 4.1.2.13). Catalysed by fructose-bisphosphate aldolase, class II: Hipma_1172.
(6) D-Fructose 1,6-bisphosphate => D-Fructose 6-phosphate. D-Fructose 1,6-bisphosphate + H2O <=> D-Fructose 6-phosphate + Orthophosphate (R00762, EC 3.1.3.11). Catalysed by fructose-1,6-bisphosphatase I: Hipma_0344.
(7) D-Fructose 6-phosphate + D-Glyceraldehyde 3-phosphate <=> D-Erythrose 4-phosphate + D-Xylulose 5-phosphate. Reaction R01067 (Hipma_0011, Hipma_0012), as in step 1 of module M00007.
(8) D-Erythrose 4-phosphate + Glycerone phosphate => Sedoheptulose 1,7-bisphosphate. Sedoheptulose 1,7-bisphosphate <=> Glycerone phosphate + D-Erythrose 4-phosphate (R01829, EC 4.1.2.13). Catalysed by fructose-bisphosphate aldolase, class II: Hipma_1172.
(9) From the product of step 7: D-Erythrose 4-phosphate + D-Fructose 6-phosphate <=> Sedoheptulose 7-phosphate + D-Glyceraldehyde 3-phosphate. Reaction R08575 (Hipma_0562), as in step 2 of module M00007.
(10) From the product of step 8: Sedoheptulose 1,7-bisphosphate => Sedoheptulose 7-phosphate. Reaction R01845. No gene is listed for this step.
(11) Sedoheptulose 7-phosphate + D-Glyceraldehyde 3-phosphate <=> D-Ribose 5-phosphate + D-Xylulose 5-phosphate. Reaction R01641 (Hipma_0011, Hipma_0012), as in step 3 of module M00007.
(12) D-Ribose 5-phosphate <=> D-Ribulose 5-phosphate. Reaction R01056 (Hipma_1307), as in step 5 of module M00007.
(13) From the product of step 11: D-Xylulose 5-phosphate <=> D-Ribulose 5-phosphate. Reaction R01529 (Hipma_0278), as in step 4 of module M00007.
(14) D-Ribulose 5-phosphate => D-Ribulose 1,5-bisphosphate. Reaction R01523. No gene is listed for this step.

## Glycolysis (Embden-Meyerhof pathway), glucose => pyruvate (module M00001, partly present)
(1) alpha-D-Glucose => alpha-D-Glucose 6-phosphate. Reaction R01786 or R02189 or R09085. No gene is listed for this step.
(2) alpha-D-Glucose 6-phosphate <=> D-Fructose 6-phosphate (R13199, EC 5.3.1.9). Catalysed by glucose-6-phosphate isomerase: Hipma_1170.
(3) D-Fructose 6-phosphate => D-Fructose 1,6-bisphosphate. ATP + D-Fructose 6-phosphate <=> ADP + D-Fructose 1,6-bisphosphate (R00756, EC 2.7.1.11). Catalysed by 6-phosphofructokinase 1: Hipma_0795.
(4) D-Fructose 1,6-bisphosphate <=> Glycerone phosphate + D-Glyceraldehyde 3-phosphate. Reaction R01068 (Hipma_1172), as in step 5 of module M00165.
(5) Glycerone phosphate <=> D-Glyceraldehyde 3-phosphate. Reaction R01015 (Hipma_0159), as in step 1 of module M00002.
(6) D-Glyceraldehyde 3-phosphate <=> 3-Phospho-D-glyceroyl phosphate. Reaction R01061 (Hipma_0157), as in step 2 of module M00002.
(7) 3-Phospho-D-glyceroyl phosphate <=> 3-Phospho-D-glycerate. Reaction R01512 (Hipma_0158), as in step 3 of module M00002.
(8) 3-Phospho-D-glycerate <=> 2-Phospho-D-glycerate. Reaction R01518 (Hipma_0839, Hipma_0199), as in step 4 of module M00002.
(9) 2-Phospho-D-glycerate <=> Phosphoenolpyruvate. Reaction R00658 (Hipma_0808), as in step 5 of module M00002.
(10) Phosphoenolpyruvate => Pyruvate. Reaction R00200 (Hipma_0462), as in step 6 of module M00002.

## Reductive citrate cycle (Arnon-Buchanan cycle) (module M00173, partly present)
(1) Acetyl-CoA <=> Pyruvate. 2 Reduced ferredoxin + Acetyl-CoA + CO2 + 2 H+ <=> 2 Oxidized ferredoxin + Pyruvate + CoA (R01196, EC 1.2.7.1, 1.2.7.11). Catalysed by pyruvate ferredoxin oxidoreductase alpha subunit: Hipma_0589; pyruvate ferredoxin oxidoreductase beta subunit: Hipma_0588; pyruvate ferredoxin oxidoreductase delta subunit: Hipma_0590; pyruvate ferredoxin oxidoreductase gamma subunit: Hipma_0591; 2-oxoglutarate/2-oxoacid ferredoxin oxidoreductase subunit alpha: Hipma_1532; 2-oxoglutarate/2-oxoacid ferredoxin oxidoreductase subunit beta: Hipma_1531; 2-oxoisovalerate/pyruvate ferredoxin oxidoreductase gamma subunit: Hipma_0796.
(2) Pyruvate => Phosphoenolpyruvate. ATP + Pyruvate + H2O <=> AMP + Phosphoenolpyruvate + Orthophosphate (R00199, EC 2.7.9.2). Catalysed by pyruvate, water dikinase: Hipma_0076.
(3) Phosphoenolpyruvate => Oxaloacetate. Reaction R00345. No gene is listed for this step.
Alternative to steps 2-3: Pyruvate => Oxaloacetate. ATP + Pyruvate + HCO3- <=> ADP + Orthophosphate + Oxaloacetate (R00344, EC 6.4.1.1). Catalysed by pyruvate carboxylase: Hipma_0131.
(4) Oxaloacetate <=> (S)-Malate. Reaction R00342 (Hipma_0134), as in step 10 of module M00009.
(5) (S)-Malate <=> Fumarate. Reaction R01082 (Hipma_0135, Hipma_0136), as in step 9 of module M00009.
(6) Fumarate <=> Succinate. Reaction R02164 (Hipma_0139, Hipma_0140, Hipma_0137, Hipma_0138), as in step 8 of module M00009.
(7) Succinate <=> Succinyl-CoA. Reaction R00405 (Hipma_1409, Hipma_1410), as in step 7 of module M00009.
(8) Succinyl-CoA <=> 2-Oxoglutarate. Reaction R01197 (Hipma_1532, Hipma_1531, Hipma_1533, Hipma_1530), as in the alternative to steps 4-5 of module M00009.
(9) 2-Oxoglutarate <=> Isocitrate. Reaction R00267 (Hipma_1534), as in step 3 of module M00009.
(10) Isocitrate => cis-Aconitate. Reaction R01900 (Hipma_0218), as in step 2 of module M00009.
(11) cis-Aconitate => Citrate. Reaction R01325 (Hipma_0218), as in step 2 of module M00009.
(12) Citrate => (3S)-Citryl-CoA. Reaction R01322. No gene is listed for this step.
(13) (3S)-Citryl-CoA => Oxaloacetate + Acetyl-CoA. Reaction R00354. No gene is listed for this step.

## Dicarboxylate-hydroxybutyrate cycle (module M00374, partly present)
(1) Acetyl-CoA <=> Pyruvate. Reaction R01196 (Hipma_0589, Hipma_0588, Hipma_0590, Hipma_0591, Hipma_1532, Hipma_1531, Hipma_0796), as in step 1 of module M00173.
(2) Pyruvate => Phosphoenolpyruvate. Reaction R00199 (Hipma_0076), as in step 2 of module M00173.
(3) Phosphoenolpyruvate => Oxaloacetate. Reaction R00345. No gene is listed for this step.
(4) Oxaloacetate <=> (S)-Malate. Reaction R00342 (Hipma_0134), as in step 10 of module M00009.
(5) (S)-Malate <=> Fumarate. Reaction R01082 (Hipma_0135, Hipma_0136), as in step 9 of module M00009.
(6) Fumarate <=> Succinate. Reaction R02164 (Hipma_0139, Hipma_0140, Hipma_0137, Hipma_0138), as in step 8 of module M00009.
(7) Succinate <=> Succinyl-CoA. Reaction R00405 (Hipma_1409, Hipma_1410), as in step 7 of module M00009.
(8) Succinyl-CoA => Succinate semialdehyde. Reaction R09280. No gene is listed for this step.
(9) Succinate semialdehyde <=> 4-Hydroxybutanoic acid. Reaction R09281. No gene is listed for this step.
(10) 4-Hydroxybutanoic acid => 4-Hydroxybutyryl-CoA. Reaction R09279. No gene is listed for this step.
(11) 4-Hydroxybutyryl-CoA <=> Crotonoyl-CoA. Reaction R10782. No gene is listed for this step.
(12) Crotonoyl-CoA <=> (S)-3-Hydroxybutanoyl-CoA. (S)-3-Hydroxybutanoyl-CoA <=> Crotonoyl-CoA + H2O (R03026, EC 4.2.1.150). Catalysed by short-chain-enoyl-CoA hydratase: Hipma_0806, Hipma_1412.
(13) (S)-3-Hydroxybutanoyl-CoA <=> Acetoacetyl-CoA. Reaction R01975. No gene is listed for this step.
(14) Acetoacetyl-CoA <=> Acetyl-CoA. 2 Acetyl-CoA <=> CoA + Acetoacetyl-CoA (R00238, EC 2.3.1.9). Catalysed by acetyl-CoA C-acetyltransferase: Hipma_1411.

## Propanoyl-CoA metabolism, propanoyl-CoA => succinyl-CoA (module M00741, partly present)
(1) Propanoyl-CoA => (S)-Methylmalonyl-CoA. ATP + Propanoyl-CoA + HCO3- <=> ADP + Orthophosphate + (S)-Methylmalonyl-CoA (R01859, EC 6.4.1.3). Catalysed by propionyl-CoA carboxylase beta subunit: Hipma_0823.
(2) (S)-Methylmalonyl-CoA => (R)-Methylmalonyl-CoA. (R)-Methylmalonyl-CoA <=> (S)-Methylmalonyl-CoA (R02765, EC 5.1.99.1). Catalysed by methylmalonyl-CoA/ethylmalonyl-CoA epimerase: Hipma_1053.
(3) (R)-Methylmalonyl-CoA <=> Succinyl-CoA (R00833, EC 5.4.99.2). Catalysed by methylmalonyl-CoA mutase: Hipma_1056.

## Further reactions
Acetyl-CoA => Malonyl-CoA. ATP + Acetyl-CoA + HCO3- <=> ADP + Orthophosphate + Malonyl-CoA (R00742, EC 6.4.1.2). Catalysed by acetyl-CoA carboxylase, biotin carboxylase subunit: Hipma_0703, Hipma_0822; acetyl-CoA carboxylase carboxyl transferase subunit alpha: Hipma_0031; acetyl-CoA carboxylase carboxyl transferase subunit beta: Hipma_0518; acetyl-CoA carboxylase biotin carboxyl carrier protein: Hipma_0704.
(2S)-Ethylmalonyl-CoA <=> (2R)-Ethylmalonyl-CoA (R09979, EC 5.1.99.1). Catalysed by methylmalonyl-CoA/ethylmalonyl-CoA epimerase: Hipma_1053.
Glycine => L-Serine. 5,10-Methylenetetrahydrofolate + Glycine + H2O <=> Tetrahydrofolate + L-Serine (R00945, EC 2.1.2.1). Catalysed by glycine hydroxymethyltransferase: Hipma_1306.
Acetate => Acetyl-CoA. ATP + Acetate + CoA <=> AMP + Diphosphate + Acetyl-CoA (R00235, EC 6.2.1.1). Catalysed by acetyl-CoA synthetase: Hipma_0577, Hipma_1234, Hipma_1526.
CO2 <=> CO. CO + H2O + 2 Oxidized ferredoxin <=> CO2 + 2 Reduced ferredoxin + 2 H+ (R07157, EC 1.2.7.4). Catalysed by anaerobic carbon-monoxide dehydrogenase iron sulfur subunit: Hipma_1488.
10-Formyltetrahydrofolate => 5,10-Methenyltetrahydrofolate. 5,10-Methenyltetrahydrofolate + H2O <=> 10-Formyltetrahydrofolate + H+ (R01655, EC 3.5.4.9). Catalysed by methylenetetrahydrofolate dehydrogenase (NADP+) / methenyltetrahydrofolate cyclohydrolase: Hipma_0715.
5,10-Methenyltetrahydrofolate => 5,10-Methylenetetrahydrofolate. 5,10-Methylenetetrahydrofolate + NADP+ <=> 5,10-Methenyltetrahydrofolate + NADPH (R01220, EC 1.5.1.5). Catalysed by methylenetetrahydrofolate dehydrogenase (NADP+) / methenyltetrahydrofolate cyclohydrolase: Hipma_0715.
5,10-Methylenetetrahydrofolate => 5-Methyltetrahydrofolate. 5-Methyltetrahydrofolate + NAD+ <=> 5,10-Methylenetetrahydrofolate + NADH + H+ (R07168, EC 1.5.1.54). Catalysed by methylenetetrahydrofolate reductase (NADH): Hipma_1430.
(S)-Malate <=> Pyruvate + CO2. (S)-Malate + NADP+ <=> Pyruvate + CO2 + NADPH + H+ (R00216, EC 1.1.1.40). Catalysed by malate dehydrogenase (oxaloacetate-decarboxylating)(NADP+): Hipma_0099.
3-Phospho-D-glycerate => 3-Phosphonooxypyruvate. 3-Phospho-D-glycerate + NAD+ <=> 3-Phosphonooxypyruvate + NADH + H+ (R01513, EC 1.1.1.95). Catalysed by D-3-phosphoglycerate dehydrogenase / 2-oxoglutarate reductase: Hipma_1636.
D-Ribose 5-phosphate <=> 5-Phospho-alpha-D-ribose 1-diphosphate. ATP + D-Ribose 5-phosphate <=> AMP + 5-Phospho-alpha-D-ribose 1-diphosphate (R01049, EC 2.7.6.1). Catalysed by ribose-phosphate pyrophosphokinase: Hipma_1112.
D-Glyceraldehyde => D-Glycerate. D-Glyceraldehyde + H2O + Oxidized ferredoxin <=> D-Glycerate + H+ + Reduced ferredoxin (R08571, EC 1.2.7.5). Catalysed by aldehyde:ferredoxin oxidoreductase: Hipma_0789, Hipma_0834.
alpha-D-Glucose 6-phosphate <=> beta-D-Fructose 6-phosphate (R02740, EC 5.3.1.9). Catalysed by glucose-6-phosphate isomerase: Hipma_1170.
L-Serine => Ammonia + Pyruvate. L-Serine <=> Pyruvate + Ammonia (R00220, EC 4.3.1.19). Catalysed by threonine dehydratase: Hipma_1191.

## Modules complete in this genome
Cysteine biosynthesis, serine => cysteine (M00021)
Citrate cycle, first carbon oxidation, oxaloacetate => 2-oxoglutarate (M00010)
Citrate cycle, second carbon oxidation, 2-oxoglutarate => oxaloacetate (M00011)
Glycolysis, core module involving three-carbon compounds (M00002)
PRPP biosynthesis, ribose-5P => PRPP (M00005)
Pentose phosphate pathway, non-oxidative phase, fructose-6P => ribose-5P (M00007)
Citrate cycle (TCA cycle, Krebs cycle) (M00009)
Pyruvate oxidation, pyruvate => acetyl-CoA (M00307)
